One subsystem of EMBL GEMs Atopobium minutum DSM 20586, a genome-scale metabolic model of Atopobium minutum DSM 20586: 51 reactions and 43 genes.
The model file names no subsystems; reactions are grouped by the subsystem or pathway that their identifiers have in BiGG, VMH, KEGG or MetaCyc, so a group may be only a fragment of its pathway.

reaction | equation | compartment | EC | gene rule | PMID
S-Propane-1,2-diol facilitated transport | (S)-Propane-1,2-diol [extracellular space] <-> (S)-Propane-1,2-diol [cytosol] | several | - | - | -
Lacaldehyde reductase (S-propane-1,2-diol forming) | H+ + L-Lactaldehyde + NADH <-> (S)-Propane-1,2-diol + NAD+ | cytosol | 1.1.1.77 | WP_002563217.1 | -
Arbutin 6-phosphate glucohydrolase | Arbutin 6-phosphate + H2O -> D-Glucose 6-phosphate + Hydroquinone | cytosol | 3.2.1.86 | WP_057001868.1 | -
Phosphoglucomutase | D-Glucose 1-phosphate <-> D-Glucose 6-phosphate | cytosol | 5.4.2.5 | WP_002562853.1 or WP_002564237.1 or WP_081607328.1 | -
N-acetylmuramate 6-phosphate hydrolase | N-acetylmuramate 6-phosphate + H2O -> N-Acetyl-D-glucosamine 6-phosphate + D-Lactate | cytosol | 4.2.1.126 | WP_002564047.1 | -
N-acetylglucosamine-6-phosphate deacetylase | N-Acetyl-D-glucosamine 6-phosphate + H2O -> Acetate + D-Glucosamine 6-phosphate | cytosol | 3.5.1.25 | WP_002564071.1 | -
Glucosamine-6-phosphate deaminase | D-Glucosamine 6-phosphate + H2O -> D-Fructose 6-phosphate + Ammonium | cytosol | 3.5.99.6 | WP_057002082.1 | -
D-fructose 6-phosphate phosphatase | D-Fructose 6-phosphate + H2O -> D-Fructose + Phosphate | cytosol | - | WP_002563244.1 | -
Hexokinase (D-fructose:ATP) | ATP + D-Fructose -> ADP + D-Fructose 6-phosphate + H+ | cytosol | 2.7.1.4 | WP_002564200.1 | -
Mannose-6-phosphate isomerase | D-Mannose 6-phosphate <-> D-Fructose 6-phosphate | cytosol | 5.3.1.8 | WP_002563414.1 | -
N-acetylmannosamine 6-phosphate epimerase | N-Acetyl-D-mannosamine 6-phosphate <-> N-Acetyl-D-glucosamine 6-phosphate | cytosol | 5.1.3.9 | WP_021736257.1 | -
Alcohol dehydrogenase (glycerol) | D-Glyceraldehyde + H+ + NADH <-> Glycerol + NAD+ | cytosol | 1.1.1.72 | WP_002563251.1 | -
Glycerol dehydrogenase | Glycerol + NAD+ -> Dihydroxyacetone + H+ + NADH | cytosol | 1.1.1.6 | WP_002563853.1 | -
Glycerol kinase | ATP + Glycerol -> ADP + Glycerol 3-phosphate + H+ | cytosol | 2.7.1.30 | WP_002562811.1 | -
Glycerol-3-phosphate dehydrogenase (NADP) | Glycerol 3-phosphate + NADP+ <-> Dihydroxyacetone phosphate + H+ + NADPH | cytosol | 1.1.1.94 | WP_002563642.1 | -
Glycerol-3-phosphatase | Glycerol 3-phosphate + H2O -> Glycerol + Phosphate | cytosol | 3.1.3.21 | WP_002563244.1 | -
Alcohol dehydrogenase (butanol) | NAD+ + Butanol <-> Butanal + H+ + NADH | cytosol | 1.1.1, 1.1.1.- | WP_002563251.1 or WP_002563448.1 | -
Arginine deiminase | L-Arginine + H2O -> L-Citrulline + Ammonium | cytosol | 3.5.3.6 | WP_002563765.1 | -
L-ascorbate 6-phosphate lactonase | L-ascorbate-6-phosphate + H2O -> 3-keto-L-gulonate-6-phosphate + H+ | cytosol | 3.1.1.- | WP_057001907.1 or WP_057002147.1 | -
3-keto-L-gulonate 6-phosphate decarboxylase | 3-keto-L-gulonate-6-phosphate + H+ -> CO2 + L-Xylulose 5-phosphate | cytosol | 4.1.1.85 | WP_002564210.1 | -
L-xylulose 5-phosphate 3-epimerase | L-Xylulose 5-phosphate -> L-Ribulose 5-phosphate | cytosol | 5.1.3.22 | WP_035425008.1 or WP_057002148.1 | -
L-ribulose-phosphate 4-epimerase | L-Ribulose 5-phosphate <-> D-Xylulose 5-phosphate | cytosol | 5.1.3.4 | WP_035424340.1 or WP_035425008.1 | -
6-phospho-beta-glucosidase | H2O + 6pgg c -> D-Glucose 6-phosphate + D-Glucose | cytosol | - | WP_057001868.1 | -
3,5-cyclic-nucleotide phosphodiesterase | H2O + Cyclic diguanosine monophosphate -> H+ + 5-Phosphoguanylyl(3->5)guanosine | cytosol | - | WP_002563280.1 or WP_002563829.1 | -
Deoxyribokinase | ATP + Deoxyribose -> 2-Deoxy-D-ribose 5-phosphate + ADP + H+ | cytosol | 2.7.1.15 | WP_057002129.1 | -
Deoxyribose-phosphate aldolase | 2-Deoxy-D-ribose 5-phosphate -> Acetaldehyde + Glyceraldehyde 3-phosphate | cytosol | 4.1.2.4 | WP_002562838.1 | -
Phosphopentomutase 2 (deoxyribose) | 2-Deoxy-D-ribose 1-phosphate <-> 2-Deoxy-D-ribose 5-phosphate | cytosol | 5.4.2.7 | WP_002562835.1 | -
Fructose-1-phosphate kinase | ATP + D-Fructose 1-phosphate -> ADP + D-Fructose 1,6-bisphosphate + H+ | cytosol | 2.7.1.56 | WP_002563870.1 | -
Hydroxypyruvate reductase (NADH) | H+ + Hydroxypyruvate + NADH -> (R)-Glycerate + NAD+ | cytosol | 1.1.1.81 | WP_002564072.1 | -
Ketoinositol reductase | Myo-Inositol + NADP+ <-> H+ + NADPH + 2-Inosose | cytosol | - | - | -
Lactaldehyde dehydrogenase | H2O + L-Lactaldehyde + NAD+ -> 2 H+ + L-Lactate + NADH | cytosol | 1.2.1.22 | WP_002563448.1 | -
Methylmalonyl-CoA mutase | Succinyl-CoA -> (S)-Methylmalonyl-CoA | cytosol | - | - | -
2-Oxobutanoate formate lyase | 2-Oxobutanoate + CoA -> Formate + Propanoyl-CoA | cytosol | 2.3.1.54 | WP_002562875.1 or (WP_002562817.1 and WP_002562818.1) or (WP_002562874.1 and WP_002562875.1) or (WP_002562874.1 and WP_002562876.1) or (WP_002563916.1 and WP_002563917.1) | -
Phosphate acetyltransferase | Phosphate + Propanoyl-CoA -> CoA + Propanoyl phosphate | cytosol | 2.3.1.8 | WP_002563798.1 | -
Propionate kinase | ADP + Propanoyl phosphate <-> ATP + Propionate (n-C3:0) | cytosol | 2.7.2.15 | WP_002563800.1 | -
Acetate-CoA ligase (ADP-forming) | ATP + CoA + Propionate (n-C3:0) -> ADP + Phosphate + Propanoyl-CoA | cytosol | 6.2.1.13 | - | -
Phosphomannomutase | D-Mannose 1-phosphate <-> D-Mannose 6-phosphate | cytosol | 5.4.2.8 | WP_002563373.1 | -
Mannose 6-phosphate phosphatase | H2O + D-Mannose 6-phosphate -> D-Mannose + Phosphate | cytosol | - | WP_002563244.1 | -
Phosphopentomutase | Alpha-D-Ribose 1-phosphate <-> Alpha-D-Ribose 5-phosphate | cytosol | 5.4.2, 5.4.2.2, 5.4.2.7 | WP_002562835.1 | -
Ribose 5-phosphate phosphatase | H2O + Alpha-D-Ribose 5-phosphate -> Phosphate + D-Ribose | cytosol | - | WP_002563244.1 | -
Ribokinase | ATP + D-Ribose -> ADP + H+ + Alpha-D-Ribose 5-phosphate | cytosol | 2.7.1.15 | WP_057002129.1 | -
UDPglucose 4-epimerase | UDPglucose <-> UDPgalactose | cytosol | 5.1.3.2 | WP_002563232.1 | -
3-methyl-2-oxobutanoate dehydrogenase (ferredoxin) | 3-Methyl-2-oxobutanoate + CoA + Ferredoxin (oxidized form 4:2) <-> CO2 + H+ + Isobutyryl-CoA + Ferredoxin (reduced form 4:2) | cytosol | - | - | -
Amylomaltase (maltotriose) | Maltose + Maltotriose -> D-Glucose + Maltotetraose | cytosol | 2.4.1.25 | WP_021736158.1 | -
Amylomaltase (maltotetraose) | Maltose + Maltotetraose -> D-Glucose + Maltopentaose | cytosol | 2.4.1.25 | WP_021736158.1 | -
Amylomaltase (maltopentaose) | Maltose + Maltopentaose -> D-Glucose + Maltohexaose | cytosol | 2.4.1.25 | WP_021736158.1 | -
Amylomaltase (maltohexaose) | Maltose + Maltohexaose -> D-Glucose + Maltoheptaose | cytosol | 2.4.1.25 | WP_021736158.1 | -
Maltodextrin phosphorylase (maltoheptaose) | Maltoheptaose + Phosphate <-> D-Glucose 1-phosphate + Maltohexaose | cytosol | 2.4.1.1 | - | -
Maltodextrin phosphorylase (maltopentaose) | Maltopentaose + Phosphate <-> D-Glucose 1-phosphate + Maltotetraose | cytosol | 2.4.1.1 | - | -
Maltodextrin phosphorylase (maltohexaose) | Maltohexaose + Phosphate <-> D-Glucose 1-phosphate + Maltopentaose | cytosol | 2.4.1.1 | - | -
Maltodextrin glucosidase (maltotetraose) | H2O + Maltotetraose -> D-Glucose + Maltotriose | cytosol | - | - | -

Genes: WP_057001868.1, WP_002564047.1, WP_002564071.1, WP_002563251.1, WP_002563448.1, WP_021736158.1, WP_021736257.1, WP_002563765.1, WP_057001907.1, WP_057002147.1, WP_002563280.1, WP_002563829.1, WP_057002129.1, WP_002562838.1, WP_002563244.1, WP_002563870.1, WP_002563642.1, WP_057002082.1, WP_002563853.1, WP_002562811.1, WP_002564200.1, WP_002564072.1, WP_002564210.1, WP_002563217.1, WP_002563414.1, WP_002562875.1, WP_002562817.1, WP_002562818.1, WP_002562874.1, WP_002562876.1, WP_002563916.1, WP_002563917.1, WP_002562853.1, WP_002564237.1, WP_081607328.1, WP_002563373.1, WP_002563800.1, WP_002562835.1, WP_002563798.1, WP_035424340.1, WP_035425008.1, WP_002563232.1, WP_057002148.1

Subsystem: Alternate Carbon Metabolism